A KEGG organism pathway
Organism: Hibiscus syriacus (Rose-of-Sharon) (Eukaryotes > Plants > Eudicots > Mallow family) (part 10 of 14)
The steps and any description are KEGG's general ones. This genome's genes are matched to them by orthology.

## Further reactions
  Phytyl diphosphate <=> Geranylgeranyl diphosphate. Geranylgeranyl diphosphate + 3 H+ + 3 NADPH <=> Phytyl diphosphate + 3 NADP+ (R02063, EC 1.3.1.83). Catalysed by geranylgeranyl diphosphate/geranylgeranyl-bacteriochlorophyllide a reductase: 120142800, 120158728, 120168859.
  1-(5'-Phosphoribosyl)-5-amino-4-imidazolecarboxamide <=> 5-Amino-4-imidazolecarboxyamide. 1-(5'-Phosphoribosyl)-5-amino-4-imidazolecarboxamide + Diphosphate <=> 5-Amino-4-imidazolecarboxyamide + 5-Phospho-alpha-D-ribose 1-diphosphate (R04378, EC 2.4.2.7). Catalysed by adenine phosphoribosyltransferase: 120114313, 120118288, 120120038, 120120760, 120131333, 120135717, 120150761, 120182323, 120183735, 120191023, 120191372, 120193670, 120194532, 120200529, 120216577.
  IMP <=> Hypoxanthine. IMP + Diphosphate <=> Hypoxanthine + 5-Phospho-alpha-D-ribose 1-diphosphate (R01132, EC 2.4.2.8). Catalysed by hypoxanthine phosphoribosyltransferase: 120202968.
  Dimethylallyl diphosphate <=> tRNA containing 6-isopentenyladenosine. Dimethylallyl diphosphate + tRNA adenine <=> Diphosphate + tRNA containing 6-isopentenyladenosine (R01122, EC 2.5.1.75). Catalysed by tRNA dimethylallyltransferase: 120143913, 120144191.
  Dimethylallyl diphosphate <=> Isopentenyladenosine-5'-triphosphate. Dimethylallyl diphosphate + ATP <=> Isopentenyladenosine-5'-triphosphate + Diphosphate (R08051, EC 2.5.1.112). Catalysed by adenylate dimethylallyltransferase (cytokinin synthase): 120113445, 120115829, 120130405, 120133150, 120134196, 120135147, 120137260, 120137749, 120141226, 120142717, 120143279, 120151114, 120169629, 120184734, 120188170, 120188888, 120209189.
  Isopentenyladenosine-5'-triphosphate <=> trans-Zeatin riboside triphosphate. Isopentenyladenosine-5'-triphosphate + [Reduced NADPH---hemoprotein reductase] + Oxygen <=> trans-Zeatin riboside triphosphate + [Oxidized NADPH---hemoprotein reductase] + H2O (R08053). Catalysed by cytokinin trans-hydroxylase: 120139135, 120190119, 120196744, 120212091.
  3-Methyl-2-oxobutanoic acid <=> [Dihydrolipoyllysine-residue (2-methylpropanoyl)transferase] S-(2-methylpropanoyl)dihydrolipoyllysine. 3-Methyl-2-oxobutanoic acid + Enzyme N6-(lipoyl)lysine <=> [Dihydrolipoyllysine-residue (2-methylpropanoyl)transferase] S-(2-methylpropanoyl)dihydrolipoyllysine + CO2 (R01701, EC 1.2.4.4). Catalysed by 2-oxoisovalerate dehydrogenase E1 component subunit alpha: 120130052, 120194872, 120195628, 120207104; 2-oxoisovalerate dehydrogenase E1 component subunit beta: 120168199, 120216729.
  2-Oxobutanoate <=> 2-(alpha-Hydroxypropyl)thiamine diphosphate. 2-Oxobutanoate + Thiamin diphosphate <=> 2-(alpha-Hydroxypropyl)thiamine diphosphate + CO2 (R10996, EC 1.2.4.4). Catalysed by 2-oxoisovalerate dehydrogenase E1 component subunit alpha: 120130052, 120194872, 120195628, 120207104; 2-oxoisovalerate dehydrogenase E1 component subunit beta: 120168199, 120216729.
  2-(alpha-Hydroxypropyl)thiamine diphosphate <=> Enzyme N6-(S-propyldihydrolipoyl)lysine. 2-(alpha-Hydroxypropyl)thiamine diphosphate + Enzyme N6-(lipoyl)lysine <=> Enzyme N6-(S-propyldihydrolipoyl)lysine + Thiamin diphosphate (R10997, EC 1.2.4.4). Catalysed by 2-oxoisovalerate dehydrogenase E1 component subunit alpha: 120130052, 120194872, 120195628, 120207104; 2-oxoisovalerate dehydrogenase E1 component subunit beta: 120168199, 120216729.
  (S)-3-Methyl-2-oxopentanoic acid <=> [Dihydrolipoyllysine-residue (2-methylpropanoyl)transferase] S-(2-methylbutanoyl)dihydrolipoyllysine. (S)-3-Methyl-2-oxopentanoic acid + Enzyme N6-(lipoyl)lysine <=> [Dihydrolipoyllysine-residue (2-methylpropanoyl)transferase] S-(2-methylbutanoyl)dihydrolipoyllysine + CO2 (R04225, EC 1.2.4.4). Catalysed by 2-oxoisovalerate dehydrogenase E1 component subunit alpha: 120130052, 120194872, 120195628, 120207104; 2-oxoisovalerate dehydrogenase E1 component subunit beta: 120168199, 120216729.
  alpha-D-Glucose <=> D-Fructose (R00878, EC 5.3.1.5). Catalysed by xylose isomerase: 120147187, 120180544.
  D-Fructose <=> D-Fructose 6-phosphate. ATP + D-Fructose <=> ADP + D-Fructose 6-phosphate (R00760, EC 2.7.1.1, 2.7.1.4). Catalysed by hexokinase: 120117495, 120133330, 120137552, 120140767, 120162549, 120164737, 120166331, 120168977, 120169916, 120212320; fructokinase: 120125913, 120130480, 120134978, 120154078, 120171022, 120176428, 120182850, 120198426, 120198433, 120206613, 120208051, 120212186, 120212701, 120213793.
  D-Fructose 1-phosphate <=> Glycerone phosphate. D-Fructose 1-phosphate <=> Glycerone phosphate + D-Glyceraldehyde (R02568, EC 4.1.2.13). Catalysed by fructose-bisphosphate aldolase, class I: 120115865, 120121418, 120121564, 120123288, 120129010, 120130440, 120142051, 120143012, 120143231, 120152293, 120153149, 120154962, 120171250, 120177863, 120180928, 120186127, 120198140, 120200851, 120211727, 120214517.
  alpha-D-Glucose <=> beta-D-Glucose (R01602, EC 5.1.3.3). Catalysed by aldose 1-epimerase: 120124895, 120138387, 120138432, 120157350, 120163105, 120177423, 120187800, 120203293, 120203294, 120212979.
  beta-D-Glucose <=> beta-D-Glucose 6-phosphate. ATP + beta-D-Glucose <=> ADP + beta-D-Glucose 6-phosphate (R01600, EC 2.7.1.1). Catalysed by hexokinase: 120117495, 120133330, 120137552, 120140767, 120162549, 120164737, 120166331, 120168977, 120169916, 120212320.
  CTP <=> CMP. CTP + H2O <=> CMP + Diphosphate (R00515, EC 3.6.1.9). Catalysed by ectonucleotide pyrophosphatase/phosphodiesterase family member 1/3: 120124232, 120166625, 120192315, 120203894, 120218799.
  CMP <=> Cytidine. CMP + H2O <=> Cytidine + Orthophosphate (R00511, EC 3.1.3.5, 3.1.3.91). Catalysed by 5'/3'-nucleotidase: 120119314, 120137549, 120146924, 120151159, 120169414, 120179682, 120196130, 120210269; 7-methylguanosine nucleotidase: 120180743.
  Cytidine <=> Uridine. Cytidine + H2O <=> Uridine + Ammonia (R01878, EC 3.5.4.5). Catalysed by cytidine deaminase: 120134117, 120166619, 120203895, 120218797.
  Uridine <=> Uracil. Uridine + H2O <=> Uracil + D-Ribose (R01080, EC 3.2.2.3). Catalysed by uridine nucleosidase: 120137254, 120180860, 120188093, 120214524.
  Malonate <=> Malonyl-CoA. ATP + Malonate + CoA <=> AMP + Diphosphate + Malonyl-CoA (R12300, EC 6.2.1.76, 6.2.1.-). Catalysed by malonyl-CoA/methylmalonyl-CoA synthetase: 120125458, 120169729.
  Uracil <=> Pseudouridine 5'-phosphate. Uracil + D-Ribose 5-phosphate <=> Pseudouridine 5'-phosphate + H2O (R01055, EC 4.2.1.70). Catalysed by pseudouridylate synthase: 120184411.
  CMP <=> Cytidine. ATP + Cytidine <=> ADP + CMP (R00513, EC 2.7.1.48). Catalysed by uridine kinase: 120118132, 120126342, 120133928, 120159472, 120160410, 120187434, 120197247, 120197873, 120219566.
  CMP <=> Cytidine. UTP + Cytidine <=> UDP + CMP (R00516). Catalysed by uridine kinase: 120118132, 120126342, 120133928, 120159472, 120160410, 120187434, 120197247, 120197873, 120219566.
  CMP <=> Cytidine. GTP + Cytidine <=> GDP + CMP (R00517, EC 2.7.1.48). Catalysed by uridine kinase: 120118132, 120126342, 120133928, 120159472, 120160410, 120187434, 120197247, 120197873, 120219566.
  CMP <=> Cytidine. dATP + Cytidine <=> dADP + CMP (R01548). Catalysed by uridine kinase: 120118132, 120126342, 120133928, 120159472, 120160410, 120187434, 120197247, 120197873, 120219566.
  CMP <=> Cytidine. dGTP + Cytidine <=> dGDP + CMP (R02091). Catalysed by uridine kinase: 120118132, 120126342, 120133928, 120159472, 120160410, 120187434, 120197247, 120197873, 120219566.
  CMP <=> Cytidine. dCTP + Cytidine <=> dCDP + CMP (R02371). Catalysed by uridine kinase: 120118132, 120126342, 120133928, 120159472, 120160410, 120187434, 120197247, 120197873, 120219566.
  CMP <=> Cytidine. dUTP + Cytidine <=> dUDP + CMP (R02372). Catalysed by uridine kinase: 120118132, 120126342, 120133928, 120159472, 120160410, 120187434, 120197247, 120197873, 120219566.
  CTP <=> CDP. CTP + H2O <=> CDP + Orthophosphate (R00569, EC 3.6.1.5). Catalysed by apyrase: 120170968, 120181206, 120203343; apyrase: 120117904, 120121520, 120154958, 120161703, 120164950, 120185305, 120206991, 120208982, 120213085.
  CDP <=> CMP. ATP + CMP <=> ADP + CDP (R00512, EC 2.7.4.14). Catalysed by UMP-CMP kinase: 120123542, 120128939, 120151392, 120154132, 120162110, 120187022, 120193767, 120217952.
  CDP <=> CMP. CDP + H2O <=> CMP + Orthophosphate (R00514, EC 3.6.1.5). Catalysed by apyrase: 120170968, 120181206, 120203343; apyrase: 120117904, 120121520, 120154958, 120161703, 120164950, 120185305, 120206991, 120208982, 120213085.
  dCTP <=> dCMP. dCTP + H2O <=> dCMP + Diphosphate (R01668, EC 3.6.1.12). Catalysed by dCTP diphosphatase: 120133120, 120139042, 120139048, 120143578, 120148990, 120161111, 120165932, 120177187, 120201796, 120204804, 120209637, 120218039.
  UTP <=> UDP. UTP + H2O <=> UDP + Orthophosphate (R00159, EC 3.6.1.5). Catalysed by apyrase: 120170968, 120181206, 120203343; apyrase: 120117904, 120121520, 120154958, 120161703, 120164950, 120185305, 120206991, 120208982, 120213085.
  dUDP <=> dUMP. ATP + dUMP <=> ADP + dUDP (R02098, EC 2.7.4.9). Catalysed by dTMP kinase: 120140223, 120166726, 120196795.
  dUMP <=> dCMP. dCMP + H2O <=> dUMP + Ammonia (R01663, EC 3.5.4.12). Catalysed by dCMP deaminase: 120193517, 120210079.
  Cadaverine <=> 5-Aminopentanal. Cadaverine + H2O + Oxygen <=> 5-Aminopentanal + Ammonia + Hydrogen peroxide (R06740, EC 1.4.3.21). Catalysed by primary-amine oxidase: 120117371, 120121958, 120124868, 120149385, 120151193, 120162954, 120179598, 120187776, 120198804, 120210608, 120213628, 120213825, 120216081, 120218248.
  (S)-2,3,4,5-Tetrahydropyridine-2-carboxylate <=> L-Pipecolate. L-Pipecolate + Oxygen <=> (S)-2,3,4,5-Tetrahydropyridine-2-carboxylate + Hydrogen peroxide (R02204, EC 1.5.3.7). Catalysed by sarcosine oxidase / L-pipecolate oxidase: 120158113, 120173104.
  L-Serine <=> D-Serine (R00589, EC 5.1.1.18). Catalysed by serine racemase: 120114393, 120193727.
  L-Serine <=> 5,10-Methylenetetrahydromethanopterin. L-Serine + 5,6,7,8-Tetrahydromethanopterin <=> 5,10-Methylenetetrahydromethanopterin + Glycine + H2O (R09099, EC 2.1.2.1). Catalysed by glycine hydroxymethyltransferase: 120123133, 120123594, 120175106, 120180399, 120191947, 120203077, 120203102, 120206604, 120206855, 120215588, 120218711.
  Chitin <=> N-Acetyl-D-glucosamine. Chitin + H2O <=> N-Acetyl-D-glucosamine + Chitin (R01206, EC 3.2.1.14). Catalysed by chitinase: 120117820, 120121038, 120125964, 120132032, 120135230, 120135232, 120139634, 120139636, 120149901, 120153454, 120153480, 120155449, 120161239, 120164191, 120167565, 120169245, 120182510, 120184035, 120191690, 120191712, 120197371, 120198461, 120206433, 120206616, 120206617, 120206760, 120211896, 120211971, 120213637, 120216132; basic endochitinase B: 120123214, 120145522, 120147080, 120147929, 120151413, 120161706, 120162991, 120163044, 120171412, 120171413, 120192629, 120197099, 120199903, 120214699, 120214742, 120214744.
  Chitin <=> Chitobiose. Chitin + H2O <=> Chitobiose + Chitin (R02334, EC 3.2.1.14). Catalysed by chitinase: 120117820, 120121038, 120125964, 120132032, 120135230, 120135232, 120139634, 120139636, 120149901, 120153454, 120153480, 120155449, 120161239, 120164191, 120167565, 120169245, 120182510, 120184035, 120191690, 120191712, 120197371, 120198461, 120206433, 120206616, 120206617, 120206760, 120211896, 120211971, 120213637, 120216132; basic endochitinase B: 120123214, 120145522, 120147080, 120147929, 120151413, 120161706, 120162991, 120163044, 120171412, 120171413, 120192629, 120197099, 120199903, 120214699, 120214742, 120214744.
  Chitobiose <=> N-Acetyl-D-glucosamine. Chitobiose + H2O <=> 2 N-Acetyl-D-glucosamine (R00022, EC 3.2.1.52). Catalysed by hexosaminidase: 120153695, 120155016, 120156182, 120185441, 120187327, 120189710, 120206980.
  Uroporphyrinogen I <=> Coproporphyrinogen I. Uroporphyrinogen I <=> Coproporphyrinogen I + 4 CO2 (R04972, EC 4.1.1.37). Catalysed by uroporphyrinogen decarboxylase: 120127930, 120131423, 120154538, 120155413, 120155457, 120157705, 120172273, 120175719, 120180571, 120207992.
  Protoporphyrin <=> Magnesium protoporphyrin. ATP + Protoporphyrin + Magnesium cation + H2O <=> ADP + Orthophosphate + Magnesium protoporphyrin + 2 H+ (R03877, EC 6.6.1.1). Catalysed by magnesium chelatase subunit H: 120208676; magnesium chelatase subunit D: 120189221, 120209114; magnesium chelatase subunit I: 120170855, 120206035, 120210462, 120214612.
  Magnesium protoporphyrin <=> Magnesium protoporphyrin monomethyl ester. S-Adenosyl-L-methionine + Magnesium protoporphyrin <=> S-Adenosyl-L-homocysteine + Magnesium protoporphyrin monomethyl ester (R04237, EC 2.1.1.11). Catalysed by magnesium-protoporphyrin O-methyltransferase: 120167060.
  Links NADPH + Magnesium protoporphyrin monomethyl ester and NADP+ + Divinylprotochlorophyllide. Magnesium protoporphyrin monomethyl ester + 3 NADPH + 3 H+ + 3 Oxygen <=> Divinylprotochlorophyllide + 3 NADP+ + 5 H2O (R10068, EC 1.14.13.81). Catalysed by magnesium-protoporphyrin IX monomethyl ester (oxidative) cyclase: 120135502, 120198142.
  Protochlorophyllide <=> Chlorophyllide. Chlorophyllide + NADP+ <=> Protochlorophyllide + NADPH + H+ (R03845, EC 1.3.1.33). Catalysed by protochlorophyllide reductase: 120123335, 120162284, 120164496, 120188338, 120219472.
  Chlorophyllide <=> Chlorophyll a. Chlorophyll a + H2O <=> Chlorophyllide + Phytol (R05618, EC 3.1.1.14). Catalysed by chlorophyllase: 120147021, 120204241.
  Chlorophyllide <=> Chlorophyll a. Chlorophyllide + Phytyl diphosphate <=> Chlorophyll a + Diphosphate (R06284, EC 2.5.1.62). Catalysed by chlorophyll/bacteriochlorophyll a synthase: 120142838, 120188285.
  Chlorophyllide <=> 7(1)-Hydroxychlorophyllide a. Chlorophyllide + Oxygen + NADPH + H+ <=> 7(1)-Hydroxychlorophyllide a + H2O + NADP+ (R08203, EC 1.14.13.122). Catalysed by chlorophyllide a oxygenase: 120155876, 120176348, 120191164, 120203116, 120215535, 120218580.
  7(1)-Hydroxychlorophyllide a <=> Chlorophyllide b. 7(1)-Hydroxychlorophyllide a + Oxygen + NADPH + H+ <=> Chlorophyllide b + 2 H2O + NADP+ (R08204, EC 1.14.13.122). Catalysed by chlorophyllide a oxygenase: 120155876, 120176348, 120191164, 120203116, 120215535, 120218580.
  7(1)-Hydroxychlorophyllide a <=> Chlorophyllide b. 7(1)-Hydroxychlorophyllide a + NAD+ <=> Chlorophyllide b + NADH + H+ (R08914, EC 1.1.1.294). Catalysed by chlorophyll(ide) b reductase: 120123241, 120129006, 120140899, 120153831, 120156655, 120182141, 120201921, 120218841.
  7(1)-Hydroxychlorophyllide a <=> Chlorophyllide b. 7(1)-Hydroxychlorophyllide a + NADP+ <=> Chlorophyllide b + NADPH + H+ (R08915, EC 1.1.1.294). Catalysed by chlorophyll(ide) b reductase: 120123241, 120129006, 120140899, 120153831, 120156655, 120182141, 120201921, 120218841.
  Divinylprotochlorophyllide <=> Protochlorophyllide. Divinylprotochlorophyllide + NADPH + H+ <=> Protochlorophyllide + NADP+ (R06896, EC 1.3.1.75). Catalysed by divinyl chlorophyllide a 8-vinyl-reductase: 120119369, 120201876.
  Heme <=> Heme O. Heme + H2O + trans,trans-Farnesyl diphosphate <=> Heme O + Diphosphate (R07411, EC 2.5.1.141). Catalysed by heme o synthase: 120175252, 120191723, 120197981.
  Heme O <=> Heme A. Heme O + H2O + 2 Acceptor <=> Heme A + 2 Reduced acceptor (R07412, EC 1.17.99.9). Catalysed by heme a synthase: 120120181.
  Heme <=> Biliverdin. Heme + 6 Reduced ferredoxin + 3 Oxygen + 6 H+ <=> Biliverdin + Fe2+ + CO + 6 Oxidized ferredoxin + 3 H2O (R11579, EC 1.14.15.20). Catalysed by heme oxygenase (biliverdin-producing, ferredoxin): 120117609, 120169222, 120180012, 120183639, 120183748, 120184923, 120218690.
  L-Proline <=> Hydroxyproline. L-Proline + 2-Oxoglutarate + Oxygen <=> Hydroxyproline + Succinate + CO2 (R01252, EC 1.14.11.2). Catalysed by prolyl 4-hydroxylase: 120118681, 120124450, 120129885, 120134964, 120135984, 120138515, 120138709, 120139271, 120140980, 120145123, 120152693, 120160439, 120177080, 120177081, 120178528, 120178642, 120180474, 120181593, 120190570, 120191649, 120194605, 120196444, 120197242, 120206673, 120209309, 120211094, 120212711, 120215988.
  Hydroxyproline <=> L-1-Pyrroline-3-hydroxy-5-carboxylate. Hydroxyproline + NAD+ <=> L-1-Pyrroline-3-hydroxy-5-carboxylate + NADH + H+ (R03291, EC 1.5.1.2). Catalysed by pyrroline-5-carboxylate reductase: 120150114, 120158546, 120177596.
  Hydroxyproline <=> L-1-Pyrroline-3-hydroxy-5-carboxylate. Hydroxyproline + NADP+ <=> L-1-Pyrroline-3-hydroxy-5-carboxylate + NADPH + H+ (R03293, EC 1.5.1.2). Catalysed by pyrroline-5-carboxylate reductase: 120150114, 120158546, 120177596.
  alpha-D-Ribose 1-phosphate <=> D-Ribose 5-phosphate (R01057, EC 5.4.2.2). Catalysed by phosphoglucomutase: 120125937, 120150480, 120179525, 120181947, 120210823, 120211954.
  UMP <=> UTP. UTP + H2O <=> UMP + Diphosphate (R00662, EC 3.6.1.9). Catalysed by ectonucleotide pyrophosphatase/phosphodiesterase family member 1/3: 120124232, 120166625, 120192315, 120203894, 120218799.
  UMP <=> Uridine. UMP + H2O <=> Uridine + Orthophosphate (R00963, EC 3.1.3.5). Catalysed by 5'/3'-nucleotidase: 120119314, 120137549, 120146924, 120151159, 120169414, 120179682, 120196130, 120210269.
  UMP <=> Uracil. UMP + Diphosphate <=> Uracil + 5-Phospho-alpha-D-ribose 1-diphosphate (R00966, EC 2.4.2.9). Catalysed by uracil phosphoribosyltransferase: 120124046, 120146747, 120180867, 120214175.
  UMP <=> Uridine. UTP + Uridine <=> UDP + UMP (R00967). Catalysed by uridine kinase: 120118132, 120126342, 120133928, 120159472, 120160410, 120187434, 120197247, 120197873, 120219566.
  UMP <=> Uridine. GTP + Uridine <=> GDP + UMP (R00968, EC 2.7.1.48). Catalysed by uridine kinase: 120118132, 120126342, 120133928, 120159472, 120160410, 120187434, 120197247, 120197873, 120219566.
  UMP <=> Uridine. ITP + Uridine <=> IDP + UMP (R00970). Catalysed by uridine kinase: 120118132, 120126342, 120133928, 120159472, 120160410, 120187434, 120197247, 120197873, 120219566.
  UMP <=> Uridine. dGTP + Uridine <=> dGDP + UMP (R01880). Catalysed by uridine kinase: 120118132, 120126342, 120133928, 120159472, 120160410, 120187434, 120197247, 120197873, 120219566.
  UMP <=> Uridine. dTTP + Uridine <=> dTDP + UMP (R02097). Catalysed by uridine kinase: 120118132, 120126342, 120133928, 120159472, 120160410, 120187434, 120197247, 120197873, 120219566.
  UMP <=> Uridine. dCTP + Uridine <=> dCDP + UMP (R02327). Catalysed by uridine kinase: 120118132, 120126342, 120133928, 120159472, 120160410, 120187434, 120197247, 120197873, 120219566.
  UMP <=> Uridine. dUTP + Uridine <=> dUDP + UMP (R02332). Catalysed by uridine kinase: 120118132, 120126342, 120133928, 120159472, 120160410, 120187434, 120197247, 120197873, 120219566.
  Riboflavin <=> FMN. FMN + H2O <=> Riboflavin + Orthophosphate (R00548, EC 3.1.3.102, 3.1.3.2). Catalysed by tartrate-resistant acid phosphatase type 5: 120124860, 120146134, 120156504, 120179534, 120186553, 120198591, 120211241; FMN hydrolase / 5-amino-6-(5-phospho-D-ribitylamino)uracil phosphatase: 120170230; riboflavin kinase / FMN hydrolase: 120190513, 120209872.
  FAD <=> FMN. FAD + H2O <=> AMP + FMN (R00160, EC 3.6.1.18, 3.6.1.9). Catalysed by ectonucleotide pyrophosphatase/phosphodiesterase family member 1/3: 120124232, 120166625, 120192315, 120203894, 120218799; ADP-ribose/FAD diphosphatase: 120202029.
  Thiamin diphosphate <=> Thiamin monophosphate. Thiamin diphosphate + H2O <=> Thiamin monophosphate + Orthophosphate (R00615, EC 3.6.1.15, 3.6.1.-). Catalysed by nucleoside-triphosphatase: 120152229, 120153064, 120183798; ribosome biogenesis GTPase / thiamine phosphate phosphatase: 120115842, 120150276.
  Thiamin diphosphate <=> Thiamin triphosphate. Thiamin diphosphate + ADP <=> Thiamin triphosphate + AMP (R11319, EC 2.7.4.3). Catalysed by adenylate kinase: 120118874, 120121692, 120122033, 120122848, 120124293, 120129623, 120143031, 120145002, 120155032, 120156159, 120157556, 120160163, 120172642, 120174709, 120176432, 120184834, 120191800, 120193018, 120213262, 120216203.
  1-Phosphatidyl-D-myo-inositol <=> Inositol 1-phosphate. 1-Phosphatidyl-D-myo-inositol + H2O <=> Inositol 1-phosphate + 1,2-Diacyl-sn-glycerol (R03332, EC 3.1.4.11, 3.1.4.3). Catalysed by phospholipase C: 120113889, 120144053, 120150430, 120153795, 120181472, 120184364, 120185134, 120200231, 120208246; phosphatidylinositol phospholipase C, delta: 120131499, 120142223, 120147179, 120194362, 120204169, 120205363, 120212153, 120212178, 120217548, 120217798.
  Inositol 1-phosphate <=> myo-Inositol. Inositol 1-phosphate + H2O <=> myo-Inositol + Orthophosphate (R01185, EC 3.1.3.25). Catalysed by myo-inositol-1(or 4)-monophosphatase: 120190614; inositol-phosphate phosphatase / L-galactose 1-phosphate phosphatase: 120190308, 120191338, 120194598; inositol-phosphate phosphatase / L-galactose 1-phosphate phosphatase / histidinol-phosphatase: 120175431, 120214810.
  myo-Inositol + CDP-diacylglycerol <=> 1-Phosphatidyl-D-myo-inositol. CDP-diacylglycerol + myo-Inositol <=> CMP + 1-Phosphatidyl-D-myo-inositol (R01802, EC 2.7.8.11). Catalysed by CDP-diacylglycerol--inositol 3-phosphatidyltransferase: 120133903, 120134341, 120145441, 120179262, 120203380, 120211237.
  1-Phosphatidyl-D-myo-inositol <=> 1-Phosphatidyl-1D-myo-inositol 3-phosphate. ATP + 1-Phosphatidyl-D-myo-inositol <=> ADP + 1-Phosphatidyl-1D-myo-inositol 3-phosphate (R03362, EC 2.7.1.137). Catalysed by phosphatidylinositol 3-kinase: 120134413, 120211571.
  1-Phosphatidyl-D-myo-inositol <=> 1-Phosphatidyl-1D-myo-inositol 3-phosphate. 1-Phosphatidyl-1D-myo-inositol 3-phosphate + H2O <=> 1-Phosphatidyl-D-myo-inositol + Orthophosphate (R03363, EC 3.1.3.67). Catalysed by phosphatidylinositol-3,4,5-trisphosphate 3-phosphatase and dual-specificity protein phosphatase PTEN: 120136079, 120171656, 120178136, 120181440, 120181737, 120201446.
  Menaquinone <=> Menaquinol. Menaquinone + H+ + NADH <=> Menaquinol + NAD+ (R02964, EC 1.6.5.2). Catalysed by NAD(P)H dehydrogenase (quinone): 120118960, 120124593, 120126759, 120127631, 120127714, 120130723, 120138109, 120143964, 120144092, 120151929, 120159092, 120160327, 120164975, 120167527, 120174762, 120179443, 120183479, 120190950, 120190958, 120190967, 120195389, 120196682, 120204244, 120206076.
  2-Polyprenyl-6-methoxyphenol <=> 2-Polyprenyl-6-methoxy-1,4-benzoquinone. 2-Polyprenyl-6-methoxyphenol + Oxygen <=> 2-Polyprenyl-6-methoxy-1,4-benzoquinone + H2O (R08773, EC 1.14.13.-). Catalysed by 4-hydroxy-3-polyprenylbenzoate 5-hydroxylase / 2-methoxy-6-polyprenylphenol 4-hydroxylase: 120194420, 120197866, 120213757.
  2-Polyprenyl-6-methoxy-1,4-benzoquinone <=> 2-Polyprenyl-3-methyl-6-methoxy-1,4-benzoquinone. 2-Polyprenyl-6-methoxy-1,4-benzoquinone + S-Adenosyl-L-methionine <=> 2-Polyprenyl-3-methyl-6-methoxy-1,4-benzoquinone + S-Adenosyl-L-homocysteine (R08774). Catalysed by 2-methoxy-6-polyprenyl-1,4-benzoquinol methylase: 120129732, 120170267, 120189259.
  L-Homocysteine <=> L-Methionine. S-Methyl-L-methionine + L-Homocysteine <=> 2 L-Methionine (R11063, EC 2.1.1.10). Catalysed by homocysteine S-methyltransferase: 120136915, 120171777, 120178164, 120189067, 120204836, 120218268.
  UDP-N-acetylmuramoyl-L-alanyl-D-glutamyl-6-carboxy-L-lysyl-D-alanyl-D-alanine <=> Undecaprenyl-diphospho-N-acetylmuramoyl-L-alanyl-D-glutamyl-meso-2,6-diaminopimeloyl-D-alanyl-D-alanine. UDP-N-acetylmuramoyl-L-alanyl-D-glutamyl-6-carboxy-L-lysyl-D-alanyl-D-alanine + di-trans,poly-cis-Undecaprenyl phosphate <=> UMP + Undecaprenyl-diphospho-N-acetylmuramoyl-L-alanyl-D-glutamyl-meso-2,6-diaminopimeloyl-D-alanyl-D-alanine (R05630, EC 2.7.8.13). Catalysed by phospho-N-acetylmuramoyl-pentapeptide-transferase: 120170796, 120190640, 120196289.
  Undecaprenyl-diphospho-N-acetylmuramoyl-L-alanyl-D-glutamyl-meso-2,6-diaminopimeloyl-D-alanyl-D-alanine <=> Undecaprenyl-diphospho-N-acetylmuramoyl-(N-acetylglucosamine)-L-alanyl-D-glutamyl-meso-2,6-diaminopimeloyl-D-alanyl-D-alanine. Undecaprenyl-diphospho-N-acetylmuramoyl-L-alanyl-D-glutamyl-meso-2,6-diaminopimeloyl-D-alanyl-D-alanine + UDP-N-acetyl-alpha-D-glucosamine <=> Undecaprenyl-diphospho-N-acetylmuramoyl-(N-acetylglucosamine)-L-alanyl-D-glutamyl-meso-2,6-diaminopimeloyl-D-alanyl-D-alanine + UDP (R05032, EC 2.4.1.227). Catalysed by UDP-N-acetylglucosamine--N-acetylmuramyl-(pentapeptide) pyrophosphoryl-undecaprenol N-acetylglucosamine transferase: 120185124.
  UDP-glucose <=> D-Glucose 1-phosphate. UDP-glucose + H2O <=> UMP + D-Glucose 1-phosphate (R00287, EC 3.6.1.9). Catalysed by ectonucleotide pyrophosphatase/phosphodiesterase family member 1/3: 120124232, 120166625, 120192315, 120203894, 120218799.
  Sucrose <=> D-Glucose + D-Fructose. Sucrose + H2O <=> D-Fructose + D-Glucose (R00801, EC 3.2.1.20, 3.2.1.26). Catalysed by alpha-glucosidase: 120194056; beta-fructofuranosidase: 120114289, 120117229, 120141313, 120143077, 120146609, 120155030, 120155322, 120163174, 120165111, 120167482, 120175070, 120175074, 120175850, 120181076, 120187160, 120191769, 120193259, 120193484, 120193764, 120200836, 120210261, 120217784; beta-fructofuranosidase: 120116791, 120117716, 120118746, 120121135, 120124702, 120129031, 120134354, 120142180, 120157580, 120162378, 120180592, 120184803, 120187954, 120195668, 120201578, 120208786.
  alpha,alpha-Trehalose <=> D-Glucose. alpha,alpha-Trehalose + H2O <=> 2 D-Glucose (R00010, EC 3.2.1.28). Catalysed by alpha,alpha-trehalase: 120140418, 120158676, 120168880.
  UDP-glucose <=> Sucrose. UDP-glucose + D-Fructose <=> UDP + Sucrose (R00806, EC 2.4.1.13). Catalysed by sucrose synthase: 120113930, 120132153, 120135999, 120153557, 120154030, 120157047, 120161678, 120164684, 120166598, 120181470, 120182243, 120183607, 120199634.
  UDP-glucose <=> alpha,alpha'-Trehalose 6-phosphate. UDP-glucose + alpha-D-Glucose 6-phosphate <=> UDP + alpha,alpha'-Trehalose 6-phosphate (R02737, EC 2.4.1.15). Catalysed by trehalose 6-phosphate synthase/phosphatase: 120116479, 120119412, 120123740, 120127876, 120131696, 120132749, 120135684, 120137397, 120140843, 120143927, 120145544, 120147357, 120155466, 120159224, 120164260, 120167028, 120169657, 120170860, 120171665, 120178931, 120185986, 120186076, 120189157, 120190145, 120199495, 120206011, 120207799, 120207873, 120211469, 120212046.
  alpha,alpha'-Trehalose 6-phosphate <=> alpha,alpha-Trehalose. alpha,alpha'-Trehalose 6-phosphate + H2O <=> alpha,alpha-Trehalose + Orthophosphate (R02778, EC 3.1.3.12). Catalysed by trehalose 6-phosphate phosphatase: 120114218, 120118910, 120119117, 120122665, 120122989, 120125541, 120130458, 120130614, 120138042, 120141854, 120141896, 120153588, 120174270, 120180217, 120184065, 120187052, 120193552, 120193766, 120194995, 120195455, 120197844, 120210287, 120210795, 120215870, 120215905, 120216415; trehalose 6-phosphate synthase/phosphatase: 120116479, 120119412, 120123740, 120127876, 120131696, 120132749, 120135684, 120137397, 120140843, 120143927, 120145544, 120147357, 120155466, 120159224, 120164260, 120167028, 120169657, 120170860, 120171665, 120178931, 120185986, 120186076, 120189157, 120190145, 120199495, 120206011, 120207799, 120207873, 120211469, 120212046.
  Cellobiose <=> D-Glucose. Cellobiose + H2O <=> 2 D-Glucose (R00306, EC 3.2.1.21). Catalysed by beta-glucosidase: 120116807, 120130864, 120151959, 120156436, 120162298, 120168113, 120183991, 120202928, 120207906, 120207909, 120211143; beta-glucosidase: 120116363, 120118464, 120124494, 120144184, 120155525, 120155884, 120157021, 120157022, 120180762, 120183020, 120183306, 120185342, 120198178, 120199990, 120207975; beta-glucosidase: 120147034, 120147145, 120161322, 120166110, 120171076, 120183167, 120183408, 120188773.
  Cellulose <=> Cellodextrin. Cellulose + H2O <=> Cellulose + Cellodextrin (R11307, EC 3.2.1.4). Catalysed by endoglucanase: 120118752, 120119899, 120127290, 120133999, 120134332, 120134668, 120135283, 120137956, 120142983, 120143751, 120159310, 120159416, 120163592, 120166877, 120169596, 120170072, 120175831, 120178632, 120180666, 120185812, 120186492, 120197192, 120211498, 120212262, 120212503, 120215050.
  Cellodextrin <=> Cellobiose. Cellodextrin + (n-2) H2O <=> (n-2) D-Glucose + Cellobiose (R02887, EC 3.2.1.21). Catalysed by beta-glucosidase: 120116807, 120130864, 120151959, 120156436, 120162298, 120168113, 120183991, 120202928, 120207906, 120207909, 120211143; beta-glucosidase: 120116363, 120118464, 120124494, 120144184, 120155525, 120155884, 120157021, 120157022, 120180762, 120183020, 120183306, 120185342, 120198178, 120199990, 120207975; beta-glucosidase: 120147034, 120147145, 120161322, 120166110, 120171076, 120183167, 120183408, 120188773.
  Cellodextrin <=> Cellobiose (R11308, EC 3.2.1.4). Catalysed by endoglucanase: 120118752, 120119899, 120127290, 120133999, 120134332, 120134668, 120135283, 120137956, 120142983, 120143751, 120159310, 120159416, 120163592, 120166877, 120169596, 120170072, 120175831, 120178632, 120180666, 120185812, 120186492, 120197192, 120211498, 120212262, 120212503, 120215050.
  1,3-beta-D-Glucan <=> D-Glucose. 1,3-beta-D-Glucan + H2O <=> D-Glucose + 1,3-beta-D-Glucan (R00308, EC 3.2.1.39). Catalysed by glucan endo-1,3-beta-glucosidase 1/2/3: 120130464, 120134545, 120136821, 120137020, 120138021, 120151733, 120152283, 120153121, 120163925, 120165359, 120170038, 120197212, 120208752, 120210824, 120217601; glucan endo-1,3-beta-glucosidase 4: 120124401, 120130388, 120167919, 120184374, 120202731; glucan endo-1,3-beta-glucosidase 5/6: 120124128, 120145088, 120192600, 120202515.
  beta-D-Glucoside <=> D-Glucose. beta-D-Glucoside + H2O <=> D-Glucose + ROH (R03527, EC 3.2.1.21). Catalysed by beta-glucosidase: 120116807, 120130864, 120151959, 120156436, 120162298, 120168113, 120183991, 120202928, 120207906, 120207909, 120211143; beta-glucosidase: 120116363, 120118464, 120124494, 120144184, 120155525, 120155884, 120157021, 120157022, 120180762, 120183020, 120183306, 120185342, 120198178, 120199990, 120207975; beta-glucosidase: 120147034, 120147145, 120161322, 120166110, 120171076, 120183167, 120183408, 120188773.
  UDP-glucuronate <=> UDP-apiose. UDP-glucuronate <=> UDP-apiose + CO2 (R01386). Catalysed by UDP-apiose/xylose synthase: 120115291, 120116373, 120129616, 120142172, 120150293, 120161626, 120184433.
  D-Glucuronolactone <=> D-Glucarate. D-Glucuronolactone + NAD+ + 2 H2O <=> D-Glucarate + NADH + H+ (R02957, EC 1.2.1.3). Catalysed by aldehyde dehydrogenase (NAD+): 120118950, 120141783, 120147759, 120154301, 120155773, 120167162, 120176196, 120180352, 120184084, 120184297, 120184635, 120186543, 120192772, 120193972, 120195352, 120200894, 120201450, 120216100, 120218579; aldehyde dehydrogenase family 7 member A1: 120217774.
  O-Succinyl-L-homoserine <=> 2-Oxobutanoate. O-Succinyl-L-homoserine + H2O <=> 2-Oxobutanoate + Succinate + Ammonia (R00999, EC 2.5.1.48). Catalysed by cystathionine gamma-synthase: 120131071, 120146404, 120147413.
  O-Succinyl-L-homoserine <=> L-Homocysteine. O-Succinyl-L-homoserine + Hydrogen sulfide <=> L-Homocysteine + Succinate (R01288, EC 2.5.1.48). Catalysed by cystathionine gamma-synthase: 120131071, 120146404, 120147413.
  (GlcNAc)3 (LFuc)1 (Man)3 (Asn)1 <=> (GlcNAc)3 (LFuc)2 (Man)3. GDP-L-fucose + G10770 <=> GDP + G05477 (R11318, EC 2.4.1.214). Catalysed by glycoprotein 3-alpha-L-fucosyltransferase: 120120811, 120122112, 120123950, 120128066, 120187446.
  (GlcNAc)4 (Man)3 (Asn)1 <=> (GlcNAc)4 (Man)3 (Xyl)1 (Asn)1. UDP-D-xylose + G00015 <=> UDP + G00179 (R06016, EC 2.4.2.38). Catalysed by glycoprotein 2-beta-D-xylosyltransferase: 120115824, 120160115, 120202420, 120205274.
  (GlcNAc)4 (Man)3 (Xyl)1 (Asn)1 <=> (GlcNAc)4 (LFuc)1 (Man)3 (Xyl)1 (Asn)1. GDP-L-fucose + G00179 <=> GDP + G13056 (R09318, EC 2.4.1.214). Catalysed by glycoprotein 3-alpha-L-fucosyltransferase: 120120811, 120122112, 120123950, 120128066, 120187446.
  Indole-3-acetaldehyde <=> Indole-3-acetate. Indole-3-acetaldehyde + NAD+ + H2O <=> Indole-3-acetate + NADH + H+ (R02678, EC 1.2.1.3). Catalysed by aldehyde dehydrogenase (NAD+): 120118950, 120141783, 120147759, 120154301, 120155773, 120167162, 120176196, 120180352, 120184084, 120184297, 120184635, 120186543, 120192772, 120193972, 120195352, 120200894, 120201450, 120216100, 120218579; aldehyde dehydrogenase family 7 member A1: 120217774.

The pathway described above: Metabolic pathways - Hibiscus syriacus (Rose-of-Sharon)
KEGG pathway hsyr01100
